One subsystem of AGORA2 Lactobacillus crispatus MV 3A US, a genome-scale metabolic model of Lactobacillus crispatus MV 3A US, version 2.01: 5 reactions and 5 genes.
Reactions are grouped by the subsystem they have in other AGORA2 strains.

1. Cytidine Deaminase, EC 3.5.4.5
   Cytidine + H2O + H+ → Ammonium + Uridine  (cytoplasm)
   Genes: HMPREF0508_RS04220

2. Pyrimidine-Nucleoside Phosphorylase (Uracil), EC 2.4.2.2, 2.4.2.3
   phosphate + Uridine ⇌ alpha-D-Ribose 1-phosphate + uracil  (cytoplasm)
   Genes: HMPREF0508_RS03355 or HMPREF0508_RS03350

3. dCMP deaminase irreversible
   dCMP + H2O + H+ → dUMP + Ammonium  (cytoplasm)
   Genes: HMPREF0508_RS07990

4. Deoxycytidine Deaminase, EC 3.5.4.5
   Deoxycytidine + H2O + H+ → Deoxyuridine + Ammonium  (cytoplasm)
   Genes: HMPREF0508_RS04220

5. DUTP Diphosphatase, EC 3.6.1.-, 3.6.1.23, 3.6.1.9
   dUTP + H2O → dUMP + H+ + Diphosphate  (cytoplasm)
   Genes: HMPREF0508_RS09665

Genes: HMPREF0508_RS04220, HMPREF0508_RS07990, HMPREF0508_RS09665, HMPREF0508_RS03355, HMPREF0508_RS03350

Subsystem: Pyrimidine catabolism